Glycine, serine, alanine, and threonine metabolism in Blautia torques ERR2230104
Subsystem of AGORA2 Blautia torques ERR2230104, a genome-scale metabolic model of Blautia torques ERR2230104, version 2.01. It holds 9 reactions and 9 genes.

reaction | equation | compartment | EC | gene rule | PMID
ASPKi: aspartate kinase, irreversible | L-aspartate + ATP => 4-Phospho-L-aspartate + ADP | cytosol | - | ERR2230104.contigs.RAST.CDS.2011 | -
ASAD: aspartate-semialdehyde dehydrogenase | L-Aspartate 4-semialdehyde + NADP+ + phosphate <=> 4-Phospho-L-aspartate + H+ + NADPH | cytosol | 1.2.1.11 | ERR2230104.contigs.RAST.CDS.1055 | -
GHMT2r: Glycine Hydroxymethyltransferase, Reversible | L-serine + 5,6,7,8-Tetrahydrofolate <=> Glycine + H2O + 5,10-Methylenetetrahydrofolate | cytosol | 2.1.2.1 | ERR2230104.contigs.RAST.CDS.2408 | -
HSDx: homoserine dehydrogenase (NADH) | L-homoserine + NAD+ <=> L-Aspartate 4-semialdehyde + H+ + NADH | cytosol | 1.1.1.3 | ERR2230104.contigs.RAST.CDS.872 or ERR2230104.contigs.RAST.CDS.675 | -
HSDy: homoserine dehydrogenase (NADPH) | L-homoserine + NADP+ <=> L-Aspartate 4-semialdehyde + H+ + NADPH | cytosol | 1.1.1.3 | ERR2230104.contigs.RAST.CDS.675 or ERR2230104.contigs.RAST.CDS.872 | -
PGCDr: 3-Phospho-D-glycerateNAD+ 2-oxidoreductase | 3-Phospho-D-glycerate + NAD+ <=> 3-phosphonatooxypyruvate(3-) + H+ + NADH | cytosol | 1.1.1.95 | ERR2230104.contigs.RAST.CDS.821 | -
PSERT: Phosphoserine Transaminase | 3-phosphonatooxypyruvate(3-) + L-glutamate => 2-Oxoglutarate + O-Phospho-L-serine | cytosol | 2.6.1.52 | ERR2230104.contigs.RAST.CDS.820 | -
THRS: Threonine Synthase | H2O + O-phosphonato-L-homoserine(2-) => phosphate + L-threonine | cytosol | 4.2.3.1 | ERR2230104.contigs.RAST.CDS.1059 | -
THRD_L: L-Threonine Deaminase | L-threonine => 2-Oxobutanoate + Ammonium | cytosol | 4.3.1.19 | ERR2230104.contigs.RAST.CDS.1905 | -